Reference model reut: 1,2-Dichloroethane degradation
Organism: Cupriavidus necator H16
1 reaction and 14 genes.

- H2O + Nicotinamide adenine dinucleotide + Chloroacetaldehyde => 2 H+ + Chloroacetic acid + Nicotinamide adenine dinucleotide -reduced in the cytosol. aldehyde dehydrogenase (NAD+) (EC 1.2.1.3), encoded by (H16_B0833) or (H16_B1735) or (H16_B2444) or (H16_A0745) or (H16_A1114) or (H16_B1534) or (H16_B0212) or (H16_B1835) or (H16_A0232) or (H16_B0421) or (H16_B0737) or (H16_B1751) or (H16_A1495) or (H16_B1960).